maintenance in Arabidopsis thaliana
Subsystem of Arnold2014_fum2_Cntl_Loopless_tpt1 (HAHerrmann/FluxSamplingCol0Fum2), a genome-scale metabolic model of Arabidopsis thaliana. It holds 3 reactions.

1. Maintenance
   ATP + H2O, water => Orthophosphate + ADP + H+, proton  (cytosol) Closed in the default model.

2. Maintenance
   ATP + H2O, water => ADP + Orthophosphate + H+, proton  (chloroplast) Closed in the default model.

3. Maintenance
   H2O, water + ATP => H+, proton + Orthophosphate + ADP  (mitochondrion) Closed in the default model.